Glycine, serine and threonine metabolism in Helicobacter pylori XZ274
Subsystem of 1127122.3 (emmamglass/PATHGENN), a genome-scale metabolic model of Helicobacter pylori XZ274. It holds 17 reactions and 17 genes.
The model file names no subsystems; reactions are grouped by the subsystem or pathway that their identifiers have in BiGG, VMH, KEGG or MetaCyc, so a group may be only a fragment of its pathway.
Identifiers like hey:MWE_1230 are KEGG genes, often of other species, which seem to stand in for this genome's matching genes.

1. Phosphoglycerate Dehydrogenase, EC 1.1.1.95
   NAD + 3-Phosphoglycerate <-> 3-Phosphonooxypyruvate + NADH + H+  (cytosol)
   Genes: hey:MWE_1230

2. ATP:L-homoserine O-phosphotransferase, EC 2.7.1.39
   L-Homoserine + ATP -> ADP + H+ + O-Phospho-L-homoserine  (cytosol)
   Genes: hef:HPF16_0401

3. O-Phospho-L-homoserine phospho-lyase (adding water), EC 4.2.3.1, 4.2.99.2
   O-Phospho-L-homoserine + H2O -> L-Threonine + Phosphate  (cytosol)
   Genes: hey:MWE_0176

4. Aspartate Kinase, EC 2.7.2.4
   ATP + L-Aspartate <-> 4-Phospho-L-aspartate + ADP  (cytosol)
   Genes: hey:MWE_1430

5. Aspartate-Semialdehyde Dehydrogenase, EC 1.2.1.11
   NADPH + H+ + 4-Phospho-L-aspartate <-> L-Aspartate4-semialdehyde + NADP + Phosphate  (cytosol)
   Genes: kci:CKCE_0405 or hey:MWE_1385

6. Homoserine Dehydrogenase, EC 1.1.1.3
   NAD + L-Homoserine <-> NADH + H+ + L-Aspartate4-semialdehyde  (cytosol)
   Genes: hey:MWE_0617

7. Homoserine Dehydrogenase, EC 1.1.1.3
   NADP + L-Homoserine <-> NADPH + H+ + L-Aspartate4-semialdehyde  (cytosol)
   Genes: hey:MWE_0617

8. L-O-Phosphoserine phosphohydrolase, EC 3.1.3.3
   phosphoserine + H2O -> Phosphate + L-Serine  (cytosol)
   Genes: hey:MWE_0856

9. 5,10-Methylenetetrahydrofolate:glycine hydroxymethyltransferase, EC 2.1.2.1
   L-Serine + Tetrahydrofolate <-> 5-10-Methylenetetrahydrofolate + H2O + Glycine  (cytosol)
   Genes: rto:RTO_23720 or hey:MWE_0257

10. Glycine Transaminase, EC 2.6.1.4, 2.6.1.44
   L-Glutamate + Glyoxalate <-> 2-Oxoglutarate + Glycine  (cytosol)
   Genes: psyc:DABAL43B_1131

11. Serine--Glyoxylate Aminotransferase, EC 2.6.1.45
   Glyoxalate + L-Serine <-> Hydroxypyruvate + Glycine  (cytosol)
   Genes: psyc:DABAL43B_1131

12. Serine--Pyruvate Aminotransferase, EC 2.6.1.51
   Pyruvate + L-Serine <-> L-Alanine + Hydroxypyruvate  (cytosol)
   Genes: psyc:DABAL43B_1131

13. D-Glycerate Dehydrogenase, EC 1.1.1.26, 1.1.1.29, 1.1.1.81
   Glycerate + NAD <-> NADH + H+ + Hydroxypyruvate  (cytosol)
   Genes: hey:MWE_0178

14. Tryptophan Synthase, EC 4.2.1.20
   L-Serine + Indoleglycerol phosphate <-> H2O + L-Tryptophan + Glyceraldehyde3-phosphate  (cytosol)
   Genes: hey:MWE_1487 or hey:MWE_1486

15. L-Serine Ammonia-Lyase, EC 4.2.1.13, 4.3.1.17, 4.3.1.19
   L-Serine -> NH3 + Pyruvate  (cytosol)
   Genes: hey:MWE_0199

16. Cdp-Diacylglycerol:L-Serine 3-Phosphatidyltransferase, EC 2.7.8.8
   L-Serine + CDP-diacylglycerol <-> CMP + H+ + ps_BS  (cytosol)
   Genes: hey:MWE_0456

17. Creatine amidinohydrolase, EC 3.5.3.3
   Creatine + H2O -> Urea + Sarcosine  (cytosol)
   Genes: mamo:A6B35_32655